Nucleotide sugar metabolism in Streptococcus agalactiae GB00932
Subsystem of AGORA2 Streptococcus agalactiae GB00932, a genome-scale metabolic model of Streptococcus agalactiae GB00932, version 2.01. It holds 4 reactions and 9 genes.

1. CDP-3,6-dideoxy-D-glucose 2-epimerase
   CDP-3,6-dideoxy-D-glucose ⇌ CDP-3,6-dideoxy-D-mannose  (cytosol)
   Genes: SAG0363_RS118175 or WP_000717643.1

2. Glucose-1-Phosphate Thymidylyltransferase, EC 2.7.7.24
   dTTP + D-Glucose 1-phosphate + proton → dTDP-glucose(2-) + Diphosphate  (cytosol)
   Genes: SAG0363_RS0110025 or WP_000676115.1

3. DTDPglucose 4, 6-Dehydratase, EC 4.2.1.46
   dTDP-glucose(2-) → dTDP-4-dehydro-6-deoxy-alpha-D-glucose(2-) + Water  (cytosol)
   Genes: SAG0363_RS118895 or WP_000277598.1 or SAG0363_RS113810

4. ATP:D-ribose-5-phosphate 1-phosphotransferase
   ATP + alpha-D-Ribose 5-phosphate ⇌ ADP + proton + D-Ribose 1,5-bisphosphate  (cytosol)
   Genes: SAG0363_RS112325 or QOR44_RS05390

Genes: SAG0363_RS118175, WP_000717643.1, SAG0363_RS0110025, WP_000676115.1, SAG0363_RS112325, QOR44_RS05390, SAG0363_RS118895, WP_000277598.1, SAG0363_RS113810